Lactobacillus plantarum strain RI-048 (Tjmoutinho/Lactobacillus): Drug metabolism - cytochrome P450
Organism: Lactiplantibacillus plantarum
3 reactions and 5 genes.
The model file names no subsystems; reactions are grouped by the subsystem or pathway that their identifiers have in BiGG, VMH, KEGG or MetaCyc, so a group may be only a fragment of its pathway.

1. 4-hydroxy-5-phenyltetrahydro-1,3-oxazin-2-one:NAD+ oxidoreductase (rxn11838_c), EC 1.1.1.1
   NAD + 4-Hydroxy-5-phenyltetrahydro-1,3-oxazin-2-one <-> NADH + H+ + 5-Phenyl-1,3-oxazinane-2,4-dione  (cytosol)
   Genes: 1590_._358_._peg_._1354 or 1590_._358_._peg_._1599 or 1590_._358_._peg_._2204 or 1590_._358_._peg_._2935 or 1590_._358_._peg_._899

2. alcophosphamide:NAD+ oxidoreductase (rxn11809_c), EC 1.1.1.1
   NADH + H+ + Aldophosphamide <-> NAD + Alcophosphamide  (cytosol)
   Genes: 1590_._358_._peg_._1354 or 1590_._358_._peg_._1599 or 1590_._358_._peg_._2204 or 1590_._358_._peg_._2935 or 1590_._358_._peg_._899

3. 2-phenyl-1,3-propanediol monocarbamate:NAD+ oxidoreductase (rxn11834_c), EC 1.1.1.1
   NAD + 2-Phenyl-1,3-propanediol monocarbamate <-> NADH + H+ + 3-Carbamoyl-2-phenylpropionaldehyde  (cytosol)
   Genes: 1590_._358_._peg_._1354 or 1590_._358_._peg_._1599 or 1590_._358_._peg_._2204 or 1590_._358_._peg_._2935 or 1590_._358_._peg_._899